menaquinol-12 biosynthesis in an organism or community that the file does not name
Subsystem of BV (cumbof/muODE), a genome-scale metabolic model of an organism or community that the file does not name. It holds 3 reactions and 1 gene.

1. rxn04674 (rxn04674_c0), EC 2.1.1.163
   S-Adenosyl-L-methionine + Demethylphylloquinone → H+ + S-Adenosyl-homocysteine + Vitamin K1  (cytosol)
   Genes: CP000139_1_2568

2. S-adenosylmethione:2-demthylmenaquinole methyltransferase (menaquinone 8) (rxn08130_c0), EC 2.1.1.163
   S-Adenosyl-L-methionine + 2-Demethylmenaquinol 8 → H+ + S-Adenosyl-homocysteine + Menaquinol 8  (cytosol)
   Genes: CP000139_1_2568

3. RXN-9220 (rxn25456_c0), EC 2.1.1.163
   S-Adenosyl-L-methionine + 2-[(2E,6E,10E,14E,18E)-3,7,11,15,19,23-hexamethyltetracosa-2,6,10,14,18,22-hexaen-1-yl]naphthalene-1,4-diol → H+ + S-Adenosyl-homocysteine + Menaquinol6  (cytosol)
   Genes: CP000139_1_2568